Fatty acid elongation in Parasutterella excrementihominis (metagenomic species pangenome msp_0145)
Subsystem of Gut microbiome atlas model msp_0145, a genome-scale metabolic model of Parasutterella excrementihominis (metagenomic species pangenome msp_0145). It holds 6 reactions.
The model file names no subsystems; reactions are grouped by the subsystem or pathway that their identifiers have in BiGG, VMH, KEGG or MetaCyc, so a group may be only a fragment of its pathway.

1. (S)-3-Hydroxydodecanoyl-CoA hydro-lyase (rxn02911), EC 4.2.1.17, 4.2.1.74
   (S)-3-Hydroxydodecanoyl-CoA <-> H2O + (2E)-Dodecenoyl-CoA  (cytosol)

2. (S)-3-Hydroxyhexadecanoyl-CoA hydro-lyase (rxn03240), EC 4.2.1.17, 4.2.1.74
   (S)-3-Hydroxyhexadecanoyl-CoA <-> H2O + (2E)-Hexadecenoyl-CoA  (cytosol)

3. (S)-3-Hydroxytetradecanoyl-CoA hydro-lyase (rxn03241), EC 4.2.1.17, 4.2.1.74
   (S)-3-Hydroxytetradecanoyl-CoA <-> H2O + (2E)-Tetradecenoyl-CoA  (cytosol)

4. (S)-Hydroxydecanoyl-CoA hydro-lyase (rxn03245), EC 4.2.1.17, 4.2.1.74
   (S)-Hydroxydecanoyl-CoA <-> H2O + (2E)-Decenoyl-CoA  (cytosol)

5. (S)-Hydroxyoctanoyl-CoA hydro-lyase (rxn03247), EC 4.2.1.17, 4.2.1.74
   (S)-Hydroxyoctanoyl-CoA <-> H2O + (2E)-Octenoyl-CoA  (cytosol)

6. (S)-Hydroxyhexanoyl-CoA hydro-lyase (rxn03250), EC 4.2.1.17, 4.2.1.74
   (S)-Hydroxyhexanoyl-CoA <-> H2O + (2E)-Hexenoyl-CoA  (cytosol)